S-Adenosyl-L-Methionine Cycle (SMP0666888)

Organism: Pseudomonas aeruginosa
Category: Metabolite Pathway / Metabolic
Propagated by homology from SMP0002092

Summary
The S-adenosyl-L-methionine cycle starts with S-adenosyl-L-methionine reacting with (a demethylated methyl donor ) dimethylglycine resulting in the release of a hydrogen ion, a betain (a methylated methyl donor) and a S-adenosyl-L-homocysteine. The s-adenosyl-L-homocysteine reacts with a water molecule through a S-adenosylhomocysteine nucleosidase resulting in the release of a adenine and a ribosyl-L-homocysteine. This compound in turn reacts with a s-ribosylhomocysteine lyase resulting in the release of a l-homocysteine and a autoinducer 2. The L-homocysteine reacts with a N5-methyl-tetrahydropteroyl tri-L-glutamate through a methionine synthase resulting in the release of a tetrahydropteroyl tri-L-glutamate and a methione. The methionine in turn reacts with a water molecule and ATP molecule through a methionine adenosyltransferase resulting in the release of a diphosphate, a phosphate and a s-adenosyl-L-methionine.